One subsystem of SRR9274784.asm1 (Gibbons-Lab/2021_microbiome_course_data), a genome-scale metabolic model of an organism or community that the file does not name: 76 reactions and 1 gene.
The model file names no subsystems; reactions are grouped by the subsystem or pathway that their identifiers have in BiGG, VMH, KEGG or MetaCyc, so a group may be only a fragment of its pathway.

reaction | equation | compartment | EC | gene rule | PMID
4-aminobutyrate transport via diffusion (extracellular to periplasm) | 4-Aminobutanoate [extracellular space] ⇌ 4-Aminobutanoate [periplasm] | several | - | - | -
N-Acetyl-D-glucosamine transport via diffusion (extracellular to periplasm) | N-Acetyl-D-glucosamine [extracellular space] ⇌ N-Acetyl-D-glucosamine [periplasm] | several | - | - | -
Adenine transport via diffusion (extracellular to periplasm) | Adenine [extracellular space] ⇌ Adenine [periplasm] | several | - | - | -
AEP transport via diffusion extracellular to periplasm | 2-Aminoethylphosphonate [extracellular space] ⇌ 2-Aminoethylphosphonate [periplasm] | several | - | - | -
Alpha-ketoglutarate transport via diffusion (extracellular to periplasm) | 2-Oxoglutarate [extracellular space] ⇌ 2-Oxoglutarate [periplasm] | several | - | - | -
L-alanine transport via diffusion (extracellular to periplasm) | L-Alanine [extracellular space] ⇌ L-Alanine [periplasm] | several | - | - | -
GlcNAc-anhMurNAc transport via diffusion (extracellular to periplasm) | N-Acetyl-D-glucosamine(anhydrous)N-Acetylmuramic acid [extracellular space] ⇌ N-Acetyl-D-glucosamine(anhydrous)N-Acetylmuramic acid [periplasm] | several | - | - | -
Arbutin transport via diffusion (extracellular to periplasm) | Arbutin [extracellular space] → Arbutin [periplasm] | several | - | - | -
L-arabinose transport via diffusion (extracellular to periplasm) | L-Arabinose [extracellular space] ⇌ L-Arabinose [periplasm] | several | - | - | -
L-arginine transport via diffusion (extracellular to periplasm) | L-Arginine [extracellular space] ⇌ L-Arginine [periplasm] | several | - | - | -
L-asparagine transport via diffusion (extracellular to periplasm) | L-Asparagine [extracellular space] ⇌ L-Asparagine [periplasm] | several | - | - | -
Arsenite transport via diffusion (extracellular to periplasm) | Arsenite [extracellular space] ⇌ Arsenite [periplasm] | several | - | - | -
Beta-alanine transport via diffusion (extracellular to periplasm) | Beta-Alanine [extracellular space] ⇌ Beta-Alanine [periplasm] | several | - | - | -
Cadmium (Cd+2) transport via diffusion (extracellular to periplasm) | Cadmium [extracellular space] ⇌ Cadmium [periplasm] | several | - | - | -
Chitobiose transport via diffusion (extracellular to periplasm) | N,N'-diacetylchitobiose [extracellular space] ⇌ N,N'-diacetylchitobiose [periplasm] | several | - | - | -
Citrate transport via diffusion (extracellular to periplasm) | Citrate [extracellular space] ⇌ Citrate [periplasm] | several | - | - | -
Cellobiose transport transport via diffusion extracellular to periplasm | Cellobiose [extracellular space] ⇌ Cellobiose [periplasm] | several | - | - | -
Chloride (Cl-1) transport via diffusion (extracellular to periplasm) | Chloride [extracellular space] ⇌ Chloride [periplasm] | several | - | - | -
Chloramphenicol transport via diffusion (extracellular to periplasm) | Chloramphenicol [extracellular space] ⇌ Chloramphenicol [periplasm] | several | - | - | -
CO2 transport via diffusion (extracellular to periplasm) | CO2 [extracellular space] ⇌ CO2 [periplasm] | several | - | none (spontaneous) | -
L-carnitine transport via diffusion (extracellular to periplasm) | L-Carnitine [extracellular space] ⇌ L-Carnitine [periplasm] | several | - | - | -
1,5-Diaminopentane transport via diffusion (extracellular to periplasm) | 1,5-Diaminopentane [extracellular space] ⇌ 1,5-Diaminopentane [periplasm] | several | - | - | -
Decanoate transport via diffusion (extracellular to periplasm) | Decanoate (n-C10:0) [extracellular space] ⇌ Decanoate (n-C10:0) [periplasm] | several | - | - | -
D-serine transport via diffusion (extracellular to periplasm) | D-Serine [extracellular space] ⇌ D-Serine [periplasm] | several | - | - | -
Ethanolamine transport via diffusion (extracellular) | Ethanolamine [extracellular space] ⇌ Ethanolamine [periplasm] | several | - | - | -
Iron (II) transport via diffusion (extracellular to periplasm) | Fe2+ [extracellular space] ⇌ Fe2+ [periplasm] | several | - | - | -
Iron (III) transport via diffusion (extracellular to periplasm) | Iron (Fe3+) [extracellular space] ⇌ Iron (Fe3+) [periplasm] | several | - | - | -
Glycero-3-phosphocholine transport via diffusion (extracellular to periplasm) | Sn-Glycero-3-phosphocholine [extracellular space] ⇌ Sn-Glycero-3-phosphocholine [periplasm] | several | - | - | -
Glycero-3-phosphoethanolamine transport via diffusion (extracellular to periplasm) | Sn-Glycero-3-phosphoethanolamine [extracellular space] ⇌ Sn-Glycero-3-phosphoethanolamine [periplasm] | several | - | - | -
Glycero-3-phospho-1-inositol transport via diffusion (extracellular to periplasm) | Sn-Glycero-3-phospho-1-inositol [extracellular space] ⇌ Sn-Glycero-3-phospho-1-inositol [periplasm] | several | - | - | -
Glycerophosphserine transport via diffusion (extracellular to periplasm) | Glycerophosphoserine [extracellular space] ⇌ Glycerophosphoserine [periplasm] | several | - | - | -
D-galactose transport via diffusion (extracellular to periplasm) | D-Galactose [extracellular space] ⇌ D-Galactose [periplasm] | several | - | - | -
L-glutamine transport via diffusion (extracellular to periplasm) | L-Glutamine [extracellular space] ⇌ L-Glutamine [periplasm] | several | - | - | -
H2O transport via diffusion (extracellular to periplasm) | H2O [extracellular space] ⇌ H2O [periplasm] | several | - | none (spontaneous) | -
L-histidine transport via diffusion (extracellular to periplasm) | L-Histidine [extracellular space] ⇌ L-Histidine [periplasm] | several | - | - | -
L-homoserine transport via diffusion (extracellular to periplasm) | L-Homoserine [extracellular space] ⇌ L-Homoserine [periplasm] | several | - | - | -
Hexanoate transport via diffusion (extracellular to periplasm) | Hexanoate (n-C6:0) [extracellular space] ⇌ Hexanoate (n-C6:0) [periplasm] | several | - | - | -
Citrate transport via diffusion extracellular to periplasm | Isocitrate [extracellular space] ⇌ Isocitrate [periplasm] | several | - | - | -
L-alanyl-L-glutamate transport via diffusion (extracellular to periplasm) | L-alanine-L-glutamate [extracellular space] ⇌ L-alanine-L-glutamate [periplasm] | several | - | - | -
Lactose transport via diffusion (extracellular to periplasm) | Lactose [extracellular space] ⇌ Lactose [periplasm] | several | - | - | -
L-lysine transport via diffusion (extracellular to periplasm) | L-Lysine [extracellular space] ⇌ L-Lysine [periplasm] | several | - | - | -
D-mannose transport via diffusion (extracellular to periplasm) | D-Mannose [extracellular space] ⇌ D-Mannose [periplasm] | several | - | - | -
D-methionine transport via diffusion (extracellular to periplasm) | D-Methionine [extracellular space] ⇌ D-Methionine [periplasm] | several | - | - | -
Magnesium (Mg+2) transport via diffusion (extracellular to periplasm) | Magnesium [extracellular space] ⇌ Magnesium [periplasm] | several | - | - | -
S-methyl-L-methionine transport via diffusion (extracellular to periplasm) | S-Methyl-L-methionine [extracellular space] ⇌ S-Methyl-L-methionine [periplasm] | several | - | - | -
Ammonia transport via diffusion (extracellular to periplasm) | Ammonium [extracellular space] ⇌ Ammonium [periplasm] | several | - | none (spontaneous) | -
Nickel transport via diffusion (extracellular to periplasm) | Nickel [extracellular space] ⇌ Nickel [periplasm] | several | - | - | -
Nitrite transport via diffusion (extracellular to periplasm) | Nitrite [extracellular space] ⇌ Nitrite [periplasm] | several | - | - | -
Nitrate transport via diffusion (extracellular to periplasm) | Nitrate [extracellular space] ⇌ Nitrate [periplasm] | several | - | - | -
Oxygen transport via diffusion (extracellular to periplasm) | O2 [extracellular space] ⇌ O2 [periplasm] | several | - | none (spontaneous) | -
Octanoate transport via diffusion (extracellular to periplasm) | Octanoate (n-C8:0) [extracellular space] ⇌ Octanoate (n-C8:0) [periplasm] | several | - | - | -
Ornithine transport via diffusion (extracellular to periplasm) | Ornithine [extracellular space] ⇌ Ornithine [periplasm] | several | - | - | -
Phenethylacetaldehyde transport via diffusion (extracellular to periplasm) | Phenylacetaldehyde [extracellular space] ⇌ Phenylacetaldehyde [periplasm] | several | - | - | -
Phenethylamine transport via diffusion (extracellular to periplasm) | Phenethylamine [extracellular space] ⇌ Phenethylamine [periplasm] | several | - | - | -
L-phenylalanine transport via diffusion (extracellular to periplasm) | L-Phenylalanine [extracellular space] ⇌ L-Phenylalanine [periplasm] | several | - | - | -
Propionate transport via diffusion | Propionate (n-C3:0) [extracellular space] ⇌ Propionate (n-C3:0) [periplasm] | several | - | - | -
L-proline transport via diffusion (extracellular to periplasm) | L-Proline [extracellular space] ⇌ L-Proline [periplasm] | several | - | - | -
Putrescine transport via diffusion (extracellular to periplasm) | Putrescine [extracellular space] ⇌ Putrescine [periplasm] | several | - | - | -
Raffinose transport transport via diffusion extracellular to periplasm | Raffinose [extracellular space] ⇌ Raffinose [periplasm] | several | - | - | -
Ribose transport via diffusion (extracellular to periplasm) | D-Ribose [extracellular space] ⇌ D-Ribose [periplasm] | several | - | - | -
Selenate transport via diffusion (extracellular to periplasm) | Selenate [extracellular space] ⇌ Selenate [periplasm] | several | - | - | -
L-serine transport via diffusion (extracellular to periplasm) | L-Serine [extracellular space] ⇌ L-Serine [periplasm] | several | - | - | -
Shikimate transport via diffusion (extracellular to periplasm) | Shikimate [extracellular space] ⇌ Shikimate [periplasm] | several | - | - | -
Selenite transport via diffusion (extracellular to periplasm) | Selenite [extracellular space] ⇌ Selenite [periplasm] | several | - | - | -
Sulfite transport via diffusion (extracellular to periplasm) | Sulfite [extracellular space] ⇌ Sulfite [periplasm] | several | - | - | -
Sulfate transport via diffusion (extracellular to periplasm) | Sulfate [extracellular space] ⇌ Sulfate [periplasm] | several | - | - | -
Sucrose transport transport via diffusion (extracellular to periplasm) | Sucrose [extracellular space] ⇌ Sucrose [periplasm] | several | - | - | -
Sucrose transport via permease | Sucrose [periplasm] → Sucrose [cytosol] | several | - | k141_164_22 | -
Tetrathionate transport via diffusion extracellular to periplasm | Tetrathionate [extracellular space] ⇌ Tetrathionate [periplasm] | several | - | - | -
Trehalose transport via diffusion (extracellular to periplasm) | Trehalose [extracellular space] ⇌ Trehalose [periplasm] | several | - | - | -
L-tryptophan transport via diffusion (extracellular to periplasm) | L-Tryptophan [extracellular space] ⇌ L-Tryptophan [periplasm] | several | - | - | -
L-tyrosine transport via diffusion (extracellular to periplasm) | L-Tyrosine [extracellular space] ⇌ L-Tyrosine [periplasm] | several | - | - | -
Uric acid transport | Urate [extracellular space] ⇌ Urate [periplasm] | several | - | - | -
Uracil transport via diffusion (extracellular to periplasm) | Uracil [extracellular space] ⇌ Uracil [periplasm] | several | - | - | -
Xanthine transport via diffusion (extracellular to periplasm) | Xanthine [extracellular space] ⇌ Xanthine [periplasm] | several | - | - | -
D-xylose transport via diffusion (extracellular to periplasm) | D-Xylose [extracellular space] ⇌ D-Xylose [periplasm] | several | - | - | -

Subsystem: Transport, Outer Membrane Porin